One subsystem of AGORA2 Bifidobacterium longum E18, a genome-scale metabolic model of Bifidobacterium longum E18, version 2.01: 12 reactions and 14 genes.

reaction | equation | compartment | EC | gene rule | PMID
aldehyde dehydrogenase (aminoacetaldehyde, nad[c]) | Aminoacetaldehyde + Water + Nicotinamide adenine dinucleotide <=> Glycine + 2 proton + Nicotinamide adenine dinucleotide - reduced | cytosol | 1.2.1.3 | 1322347.3.peg.513 | -
acetaldehyde dehydrogenase (acetylating) | Acetaldehyde + Coenzyme A + Nicotinamide adenine dinucleotide <=> Acetyl-CoA + proton + Nicotinamide adenine dinucleotide - reduced | cytosol | 1.2.1.10 | 1322347.3.peg.1750 | -
Acetyl-CoA:carbon-dioxide ligase (ADP-forming) | Acetyl-CoA + Carboxybiotin-carboxyl-carrier protein => Holocarboxylase (biotin covalent bound to Lys residue of apoC) + Malonyl-CoA | cytosol | 6.4.1.2 | 1322347.3.peg.1863 and 1322347.3.peg.1863 | -
phosphotransacetylase | Acetyl-CoA + hydrogenphosphate <=> Acetyl phosphate + Coenzyme A | cytosol | 2.3.1.8 | 1322347.3.peg.688 or 1322347.3.peg.687 | -
acetate kinase | Acetate + ATP <=> Acetyl phosphate + ADP | cytosol | 2.7.2.1 | 1322347.3.peg.686 | -
acylphosphatase (2) | Acetyl phosphate + Water => Acetate + proton + hydrogenphosphate | cytosol | 3.6.1.7 | 1322347.3.peg.1363 | -
alcohol dehydrogenase (glycerol) | D-Glyceraldehyde + proton + Nicotinamide adenine dinucleotide - reduced <=> Glycerol + Nicotinamide adenine dinucleotide | cytosol | 1.1.1.1 | 1322347.3.peg.973 or 1322347.3.peg.1750 | -
L-Lactate dehydrogenase, irreversible | 2 Ferricytochrome c + L-lactate => 2 Ferrocytochrome C + 2 proton + Pyruvate | cytosol | - | 1322347.3.peg.1347 or 1322347.3.peg.1151 | -
pyruvate formate lyase | Coenzyme A + Pyruvate => Acetyl-CoA + Formate | cytosol | 2.3.1.54 | 1322347.3.peg.718 or 1322347.3.peg.719 | -
L-Lactate dehydrogenase (ubiquinone) | L-lactate + Ubiquinone-8 => Pyruvate + Ubiquinol-8 | cytosol | 1.1.2.3 | 1322347.3.peg.1347 or 1322347.3.peg.1151 | -
L-Lactate dehydrogenase (menaquinone) | L-lactate + Menaquinone 8 => Menaquinol 8 + Pyruvate | cytosol | 1.1.2.3 | 1322347.3.peg.1347 or 1322347.3.peg.1151 | -
phosphoenolpyruvate carboxylase, reversible | proton + Oxaloacetate + hydrogenphosphate <=> Carbon dioxide + Water + Phosphoenolpyruvate | cytosol | 4.1.1.31 | 1322347.3.peg.38 or 1322347.3.peg.32 | -

Genes: 1322347.3.peg.513, 1322347.3.peg.1750, 1322347.3.peg.1863, 1322347.3.peg.686, 1322347.3.peg.1363, 1322347.3.peg.973, 1322347.3.peg.1347, 1322347.3.peg.1151, 1322347.3.peg.718, 1322347.3.peg.719, 1322347.3.peg.38, 1322347.3.peg.32, 1322347.3.peg.688, 1322347.3.peg.687

Subsystem: Pyruvate metabolism